Sulfur metabolism - Chlamydia trachomatis IU888
KEGG pathway ctra00920
Organism: Chlamydia trachomatis IU888 (Prokaryotes > Bacteria > Chlamydiota > Chlamydia)
Genes are placed on KEGG's reference pathway by orthology. The organism may not use every step.
Class: Metabolism > Energy metabolism

Sulfur is an essential element for life and the metabolism of organic sulfur compounds plays an important role in the global sulfur cycle. Sulfur occurs in various oxidation states ranging from +6 in sulfate to -2 in sulfide (H2S). Sulfate reduction can occur in both an energy consuming assimilatory pathway and an energy producing dissimilatory pathway. The assimilatory pathway, which is found in a wide range of organisms, produces reduced sulfur compounds for the biosynthesis of S-containing amino acids and does not lead to direct excretion of sulfide. In the dissimilatory pathway, which is restricted to obligatory anaerobic bacterial and archaeal lineages, sulfate (or sulfur) is the terminal electron acceptor of the respiratory chain producing large quantities of inorganic sulfide. Both pathways start from the activation of sulfate by reaction with ATP to form adenylyl sulfate (APS). In the assimilatory pathway APS is converted to 3'-phosphoadenylyl sulfate (PAPS) and then reduced to sulfite, and sulfite is further reduced to sulfide by the assimilatory sulfite reductase. In the dissimilatory pathway APS is directly reduced to sulfite, and sulfite is further reduced to sulfide by the dissimilatory sulfite reductase. The capacity for oxidation of sulfur is quite widespread among bacteria and archaea, comprising phototrophs and chemolithoautotrophs. The SOX (sulfur-oxidation) system is a well-known sulfur oxidation pathway and is found in both photosynthetic and non-photosynthetic sulfur-oxidizing bacteria. Green sulfur bacteria and purple sulfur bacteria carry out anoxygenic photosynthesis with reduced sulfur compounds such as sulfide and elemental sulfur, as well as thiosulfate (in some species with the SOX system), as the electron donor for photoautotrophic growth. In some chemolithoautotrophic sulfur oxidizers (such as Thiobacillus denitrificans), it has been suggested that dissimilatory sulfur reduction enzymes operate in the reverse direction, forming a sulfur oxidation pathway from sulfite to APS and then to sulfate.

Reactions:
  Sulfite <=> Hydrogen sulfide. Hydrogen sulfide + 3 NADP+ + 3 H2O <=> Sulfite + 3 NADPH + 3 H+ (R00858, EC 1.8.1.2). Catalysed by sulfite reductase (NADPH) flavoprotein alpha-component: BN442_4411.
  3'-Phosphoadenylyl sulfate => Adenylyl sulfate. 3'-Phosphoadenylyl sulfate + H2O <=> Adenylyl sulfate + Orthophosphate (R00508, EC 3.1.3.7). Catalysed by 3'(2'), 5'-bisphosphate nucleotidase: cysQ (BN442_7841).
